Pyruvate metabolism in Streptococcus pneumoniae SV35
Subsystem of AGORA2 Streptococcus pneumoniae SV35, a genome-scale metabolic model of Streptococcus pneumoniae SV35, version 2.01. It holds 12 reactions and 17 genes.

reaction | equation | compartment | EC | gene rule | PMID
acetaldehyde dehydrogenase (acetylating) | Acetaldehyde + CoA + NAD+ ⇌ Acetyl-CoA + H+ + NADH | cytosol | 1.2.1.10 | CGSSPSV35_RS13210 | -
Acetyl-CoA:carbon-dioxide ligase (ADP-forming) | Acetyl-CoA + Carboxybiotin-carboxyl-carrier protein → Holocarboxylase (biotin covalent bound to Lys residue of apoC) + Malonyl-CoA | cytosol | 6.4.1.2 | CGSSPSV35_RS06545 and CGSSPSV35_RS06540 | -
phosphotransacetylase | Acetyl-CoA + phosphate ⇌ Acetyl phosphate + CoA | cytosol | 2.3.1.8 | CGSSPSV35_RS09425 | -
acetate kinase | Acetate + ATP ⇌ Acetyl phosphate + ADP | cytosol | 2.7.2.1 | CGSSPSV35_RS13295 | -
alcohol dehydrogenase (glycerol) | D-Glyceraldehyde + H+ + NADH ⇌ Glycerol + NAD+ | cytosol | 1.1.1.1 | CGSSPSV35_RS04465 or CGSSPSV35_RS05930 or CGSSPSV35_RS13210 | -
Lactaldehyde Dehydrogenase | H2O + (S)-lactaldehyde + NAD+ → 2 H+ + L-lactate + NADH | cytosol | 1.2.1.22 | CGSSPSV35_RS13600 | -
phosphoenolpyruvate carboxylase, reversible | H+ + Oxaloacetate + phosphate ⇌ CO2 + H2O + Phosphoenolpyruvate | cytosol | 4.1.1.31 | CGSSPSV35_RS09275 | -
Dihydroxyacetone phosphotransferase | glycerone + Phosphoenolpyruvate → Dihydroxyacetone phosphate + Pyruvate | cytosol | 2.7.1.121 | CGSSPSV35_RS09680 or CGSSPSV35_RS09680 | -
pyruvate formate lyase | CoA + Pyruvate → Acetyl-CoA + Formate | cytosol | 2.3.1.54 | (CGSSPSV35_RS05770 or CGSSPSV35_RS06670) or (CGSSPSV35_RS05740 or CGSSPSV35_RS12985) | -
pyruvate oxidase | H+ + O2 + phosphate + Pyruvate → Acetyl phosphate + CO2 + Hydrogen peroxide | cytosol | 1.2.3.3 | CGSSPSV35_RS07685 | -
Hydroxyacylglutathione Hydrolase | H2O + (R)-S-lactoylglutathionate(1-) → Reduced glutathione + H+ + D-lactate | cytosol | 3.1.2.6 | CGSSPSV35_RS12030 | -
Lactoylglutathione Lyase | Reduced glutathione + methylglyoxal → (R)-S-lactoylglutathionate(1-) | cytosol | 4.4.1.5 | CGSSPSV35_RS08785 | -